Glycine and Serine Metabolism in an organism or community that the file does not name
Subsystem of NT5052 (franciscozorrilla/melanie_screen_GEMs), a genome-scale metabolic model of an organism or community that the file does not name. It holds 10 reactions and 10 genes.
The model file names no subsystems; reactions are grouped by the subsystem or pathway that their identifiers have in BiGG, VMH, KEGG or MetaCyc, so a group may be only a fragment of its pathway.

1. D-serine dehydrogenase
   Nicotinamide adenine dinucleotide phosphate + D-Serine ⇌ 2-Aminomalonate semialdehyde + H+ + Nicotinamide adenine dinucleotide phosphate - reduced  (cytosol)
   Genes: NZ_JADNLF010000018_1_9

2. L-serine dehydrogenase, EC 1.1.1.276
   Nicotinamide adenine dinucleotide phosphate + L-Serine ⇌ 2-Aminomalonate semialdehyde + H+ + Nicotinamide adenine dinucleotide phosphate - reduced  (cytosol)
   Genes: NZ_JADNLF010000018_1_9

3. Glycerate kinase, EC 2.7.1.31
   ATP + (R)-Glycerate → D-Glycerate 2-phosphate + ADP + H+  (cytosol)
   Genes: NZ_JADNLF010000003_1_272

4. Phosphoglycerate dehydrogenase, EC 1.1.1.95
   3-Phospho-D-glycerate + Nicotinamide adenine dinucleotide → 3-Phosphohydroxypyruvate + H+ + Nicotinamide adenine dinucleotide - reduced  (cytosol)
   Genes: NZ_JADNLF010000003_1_279

5. Phosphoserine transaminase, EC 2.6.1.52
   3-Phosphohydroxypyruvate + L-Glutamate → 2-Oxoglutarate + O-Phospho-L-serine  (cytosol)
   Genes: NZ_JADNLF010000003_1_280

6. Phosphoserine phosphatase (L-serine), EC 3.1.3.3
   H2O + O-Phospho-L-serine → Phosphate + L-Serine  (cytosol)
   Genes: NZ_JADNLF010000003_1_67

7. Glycine hydroxymethyltransferase, reversible, EC 2.1.2.1
   L-Serine + 5,6,7,8-Tetrahydrofolate ⇌ Glycine + H2O + 5,10-Methylenetetrahydrofolate  (cytosol)
   Genes: NZ_JADNLF010000003_1_139

8. Glycine C-acetyltransferase, EC 2.3.1.37
   Acetyl-CoA + Glycine ⇌ L-2-Amino-3-oxobutanoate + Coenzyme A  (cytosol)
   Genes: NZ_JADNLF010000003_1_57 or NZ_JADNLF010000012_1_20

9. L-serine deaminase, EC 4.3.1.19
   L-Serine → Ammonium + Pyruvate  (cytosol)
   Genes: NZ_JADNLF010000006_1_221 or NZ_JADNLF010000013_1_83

10. D-serine deaminase, EC 4.3.1.18
   D-Serine → Ammonium + Pyruvate  (cytosol)
   Genes: NZ_JADNLF010000006_1_221

Genes: NZ_JADNLF010000018_1_9, NZ_JADNLF010000003_1_139, NZ_JADNLF010000003_1_57, NZ_JADNLF010000012_1_20, NZ_JADNLF010000003_1_272, NZ_JADNLF010000003_1_279, NZ_JADNLF010000003_1_280, NZ_JADNLF010000003_1_67, NZ_JADNLF010000006_1_221, NZ_JADNLF010000013_1_83